AGORA2 Acinetobacter baumannii AB 1766 8: Glycine, serine, alanine, and threonine metabolism
Organism: Acinetobacter baumannii AB 1766 8
22 reactions and 28 genes.

reaction | equation | compartment | EC | gene rule | PMID
AACTOOR: Aminoacetone:Oxygen Oxidoreductase (Deaminating) (Flavin-Containing) | ammonioacetone + H2O + O2 → Hydrogen peroxide + methylglyoxal + Ammonium | cytosol | 1.4.3.21, 1.4.3.4, 1.4.3.6 | B747_RS0107115 | -
ASPKi: aspartate kinase, irreversible | L-aspartate + ATP → 4-Phospho-L-aspartate + ADP | cytosol | - | 1221251.3.3126.peg | -
ASAD: aspartate-semialdehyde dehydrogenase | L-Aspartate 4-semialdehyde + NADP+ + phosphate ⇌ 4-Phospho-L-aspartate + H+ + NADPH | cytosol | 1.2.1.11 | 1221251.3.878_2.peg | -
CHOLD: choline dehydrogenase | Choline + NAD+ → betaine aldehyde + H+ + NADH | cytosol | 1.1.1.-, 1.1.1.1 | B747_RS0100750 | -
BETALDHx: betaine-aldehyde dehydrogenase | betaine aldehyde + H2O + NAD+ → glycine betaine + 2 H+ + NADH | cytosol | 1.2.1.8 | B747_RS0100755 | -
BETALDHy: betaine-aldehyde dehydrogenase | betaine aldehyde + H2O + NADP+ → glycine betaine + 2 H+ + NADPH | cytosol | 1.2.1.8 | B747_RS0100755 | -
D_PROHOX: pro-D[c]:oxygen oxidoreductase (deaminating) | O2 + D-proline → 1-pyrroline-2-carboxylate + Hydrogen peroxide + H+ | cytosol | 1.4.3.3 | B747_RS0103580 | -
GLYD: glycerate dehydrogenase | H+ + 3-hydroxypyruvate + NADH ⇌ D-glycerate + NAD+ | cytosol | 1.1.1.29 | B747_RS0113260 | -
GLYDy: Glycerate dehydrogenase (NADP) | H+ + 3-hydroxypyruvate + NADPH ⇌ D-glycerate + NADP+ | cytosol | 1.1.1.79, 1.1.1.81 | B747_RS0113260 | -
HSDx: homoserine dehydrogenase (NADH) | L-homoserine + NAD+ ⇌ L-Aspartate 4-semialdehyde + H+ + NADH | cytosol | 1.1.1.3 | 1221251.3.2719.peg or 1221251.3.606.peg | -
HSDy: homoserine dehydrogenase (NADPH) | L-homoserine + NADP+ ⇌ L-Aspartate 4-semialdehyde + H+ + NADPH | cytosol | 1.1.1.3 | 1221251.3.2719.peg or 1221251.3.606.peg | -
HSK: homoserine kinase | ATP + L-homoserine → ADP + H+ + O-phosphonato-L-homoserine(2-) | cytosol | 2.7.1.39 | 1221251.3.3499_6.peg | -
THRS: Threonine Synthase | H2O + O-phosphonato-L-homoserine(2-) → phosphate + L-threonine | cytosol | 4.2.3.1 | 1221251.3.605.peg | -
THRD_L: L-Threonine Deaminase | L-threonine → 2-Oxobutanoate + Ammonium | cytosol | 4.3.1.19 | 1221251.3.1889_3.peg or 1221251.3.2209_2.peg or 1221251.3.736_2.peg or 1221251.3.737_2.peg | -
PGCDr: 3-Phospho-D-glycerateNAD+ 2-oxidoreductase | 3-Phospho-D-glycerate + NAD+ ⇌ 3-phosphonatooxypyruvate(3-) + H+ + NADH | cytosol | 1.1.1.95 | 1221251.3.1776.peg | -
PSERT: Phosphoserine Transaminase | 3-phosphonatooxypyruvate(3-) + L-glutamate → 2-Oxoglutarate + O-Phospho-L-serine | cytosol | 2.6.1.52 | 1221251.3.1987_2.peg | -
PSP_L: Phosphoserine Phosphatase (L-Serine) | H2O + O-Phospho-L-serine → phosphate + L-serine | cytosol | 3.1.3.3 | 1221251.3.2144_4.peg or 1221251.3.2191_4.peg or 1221251.3.2676_4.peg or 1221251.3.3293_4.peg or 1221251.3.972_4.peg | -
GHMT2r: Glycine Hydroxymethyltransferase, Reversible | L-serine + 5,6,7,8-Tetrahydrofolate ⇌ Glycine + H2O + 5,10-Methylenetetrahydrofolate | cytosol | 2.1.2.1 | 1221251.3.2592.peg | -
GCCa: glycine-cleavage complex | Glycine + H+ + Lipoylprotein → S-Aminomethyldihydrolipoylprotein + CO2 | cytosol | 1.4.4.2 | B747_RS0103270 or B747_RS0103480 | -
GCCb: glycine cleavage complex | S-Aminomethyldihydrolipoylprotein + 5,6,7,8-Tetrahydrofolate → Dihydrolipolprotein + 5,10-Methylenetetrahydrofolate + Ammonium | cytosol | 2.1.2.10 | B747_RS0114940 and unknown gene | -
GCCc: glycine-cleavage complex | Dihydrolipolprotein + NAD+ → H+ + Lipoylprotein + NADH | cytosol | 1.8.1.4 | B747_RS0118625 or (B747_RS0114940 and (B747_RS0103270 or B747_RS0103480)) or (B747_RS0114940 and unknown genes | -
SERD_D: d_Serine deaminase | D-serine → Ammonium + Pyruvate | cytosol | 4.3.1.18 | B747_RS0100990 | -